Path2Models BMID000000142798: Aminoacyl-tRNA biosynthesis
Organism: Enterobacter cloacae subsp. cloacae ENHKU01
24 reactions and 27 genes.
The model assigns no subsystems; reactions are grouped by the KEGG pathway of their KEGG reaction, so a group may be only a fragment of its pathway. Arrows are two-way because the pipeline did not curate directions.

1. selenophosphate:L-seryl-tRNASec selenium transferase (MNXR55909_i), EC 2.9.1.1
   H(+) + phosphate + L-selenocysteinyl-tRNA(Sec) <=> selenophosphate + L-seryl-tRNA(Sec)  (intracellular)
   Genes: ECENHK_00900 or ECENHK_02435

2. L-serine:tRNASec ligase (AMP-forming) (MNXR60695_i), EC 6.1.1.11
   H(+) + ATP + L-serine + tRNA(Sec) <=> diphosphate(3-) + AMP + L-seryl-tRNA(Sec)  (intracellular)
   Genes: ECENHK_07575

3. L-Isoleucine:tRNA(Ile) ligase (AMP-forming) (MNXR48610_i), EC 6.1.1.5
   H(+) + diphosphate(3-) + AMP + L-isoleucyl-tRNA(Ile) <=> L-isoleucine zwitterion + ATP + tRNA(Ile)  (intracellular)
   Genes: ECENHK_03555

4. L-Asparagine:tRNA(Asn) ligase (AMP-forming) (MNXR48605_i), EC 6.1.1.22
   H(+) + diphosphate(3-) + AMP + Asn-tRNA(Asn) <=> L-asparagine zwitterion + ATP + tRNA(Asn)  (intracellular)
   Genes: ECENHK_07740

5. L-Histidine:tRNA(His) ligase (AMP-forming) (MNXR48609_i), EC 6.1.1.21
   H(+) + diphosphate(3-) + AMP + L-histidyl-tRNA(His) <=> L-histidine zwitterion + ATP + tRNA(His)  (intracellular)
   Genes: ECENHK_16425

6. L-Phenylalanine:tRNA(Ala) ligase (AMP-forming) (MNXR48614_i), EC 6.1.1.20
   H(+) + diphosphate(3-) + AMP + L-phenylalanyl-tRNA(Phe) <=> ATP + tRNA(Phe) + L-phenylalanine  (intracellular)
   Genes: ECENHK_09165 or ECENHK_09170

7. L-Arginine:tRNA(Arg) ligase (AMP-forming) (MNXR48603_i), EC 6.1.1.19
   2 H(+) + diphosphate(3-) + AMP + Arg-tRNA(Arg) <=> ATP + L-argininium(1+) + tRNA(Arg)  (intracellular)
   Genes: ECENHK_13745

8. L-Glutamine:tRNA(Gln) ligase (AMP-forming) (MNXR35885_i), EC 6.1.1.18
   H(+) + diphosphate(3-) + AMP + Gln-tRNA(Gln) <=> ATP + L-glutamine zwitterion + tRNA(Gln)  (intracellular)
   Genes: ECENHK_06460

9. Glu-tRNA(Gln):L-glutamine amido-ligase(ADP-forming) (MNXR59559_i), EC 6.3.5.7
   H2O + ATP + L-glutamine zwitterion + L-glutamyl-tRNA(Glu) <=> 2 H(+) + ADP + L-glutamate + Gln-tRNA(Gln) + phosphate  (intracellular)
   Genes: ECENHK_08040

10. Asp-tRNA(Asn):L-glutamine amido-ligase (ADP-forming) (MNXR36000_i), EC 6.3.5.6
   H2O + ATP + L-glutamine zwitterion + L-aspartyl-tRNA(Asn) <=> 2 H(+) + ADP + L-glutamate + Asn-tRNA(Asn) + phosphate  (intracellular)
   Genes: ECENHK_08040

11. L-Cysteine:tRNA(Cys) ligase (AMP-forming) (MNXR55176_i), EC 6.1.1.16
   H(+) + ATP + L-cysteine zwitterion + tRNA(Cys) <=> diphosphate(3-) + AMP + L-cysteinyl-tRNA(Cys)  (intracellular)
   Genes: ECENHK_05500

12. glycine:tRNA(Gly) ligase (AMP-forming) (MNXR48608_i), EC 6.1.1.14
   H(+) + diphosphate(3-) + AMP + glycyl-tRNA(Gly) <=> glycine + ATP + tRNA(Gly)  (intracellular)
   Genes: ECENHK_01005 or ECENHK_01010

13. L-Aspartate:tRNA(Asp) ligase (AMP-forming) (MNXR55086_i), EC 6.1.1.12, 6.1.1.23
   ATP + L-aspartate(1-) + tRNA(Asp) <=> diphosphate(3-) + AMP + L-aspartyl-tRNA(Asn)  (intracellular)
   Genes: ECENHK_13705

14. L-Serine:tRNA(Ser) ligase (AMP-forming) (MNXR48615_i), EC 6.1.1.11
   H(+) + diphosphate(3-) + AMP + L-seryl-tRNA(Ser) <=> ATP + L-serine + tRNA(Ser)  (intracellular)
   Genes: ECENHK_07575

15. L-Methionine:tRNAMet ligase (AMP-forming) (MNXR48613_i), EC 6.1.1.10
   H(+) + diphosphate(3-) + AMP + Met-tRNA(Met) <=> ATP + L-methionine zwitterion + tRNA(Met)  (intracellular)
   Genes: ECENHK_14905

16. L-Valine:tRNAVal ligase (AMP-forming) (MNXR50045_i), EC 6.1.1.9
   H(+) + diphosphate(3-) + AMP + L-valyl-tRNA(Val) <=> L-valine zwitterion + ATP + tRNA(Val)  (intracellular)
   Genes: ECENHK_19790

17. L-Alanine:tRNA(Ala) ligase (AMP-forming) (MNXR39686_i), EC 6.1.1.7
   H(+) + diphosphate(3-) + AMP + Ala-tRNA(Ala) <=> ATP + L-alanine zwitterion + tRNA(Ala)  (intracellular)
   Genes: ECENHK_17405

18. L-Lysine:tRNALys ligase (AMP-forming) (MNXR55679_i), EC 6.1.1.6
   H(+) + ATP + L-lysinium(1+) + MNXM95609 <=> diphosphate(3-) + AMP + L-lysyl-tRNA(Lys)  (intracellular)
   Genes: ECENHK_02010 or ECENHK_18245

19. L-Leucine:tRNA(Leu) ligase (AMP-forming) (MNXR48611_i), EC 6.1.1.4
   H(+) + diphosphate(3-) + AMP + Leu-tRNA(Leu) <=> L-leucine zwitterion + ATP + tRNA(Leu)  (intracellular)
   Genes: ECENHK_06365

20. L-Threonine:tRNA(Thr) ligase (AMP-forming) (MNXR48616_i), EC 6.1.1.3
   H(+) + diphosphate(3-) + AMP + L-threonyl-tRNA(Thr) <=> L-threonine zwitterion + ATP + tRNA(Thr)  (intracellular)
   Genes: ECENHK_09145

21. L-Tryptophan -tRNA(Trp) ligase (AMP-forming) (MNXR48617_i), EC 6.1.1.2
   H(+) + diphosphate(3-) + AMP + L-tryptophyl-tRNA(Trp) <=> ATP + tRNA(Trp) + L-tryptophan zwitterion  (intracellular)
   Genes: ECENHK_02890 or ECENHK_20610

22. L-Tyrosine:tRNA(Tyr) ligase (AMP-forming) (MNXR39679_i), EC 6.1.1.1
   H(+) + diphosphate(3-) + AMP + L-tyrosyl-tRNA(Tyr) <=> ATP + L-tyrosine zwitterion + tRNA(Tyr)  (intracellular)
   Genes: ECENHK_09630

23. L-proline:tRNA(Pro) ligase (AMP-forming) (MNXR39691_i), EC 6.1.1.15
   H(+) + diphosphate(3-) + AMP + L-prolyl-tRNA(Pro) <=> L-proline + ATP + tRNA(Pro)  (intracellular)
   Genes: ECENHK_04420

24. 10-Formyltetrahydrofolate:L-methionyl-tRNA N-formyltransferase (MNXR55425_i), EC 2.1.2.9
   (6S)-5,6,7,8-tetrahydrofolate + N-formylmethionyl-tRNA(fMet) <=> 10-formyltetrahydrofolate(2-) + Met-tRNA(Met)  (intracellular)
   Genes: ECENHK_20140